Generated from BioCyc Pathway/Genome Database (Guilouf/Stage_IRISA): PWY-5691, URSIN-PWY
Organism: Bacillus subtilis subsp. subtilis str. 168
3 reactions and 1 gene.

- urate + oxygen + H2O -> 5-hydroxyisourate + hydrogen peroxide in the CCO-CYTOSOL. Urate:oxygen oxidoreductase (EC 1.7.3.3), encoded by pucL.
- 5-hydroxyisourate + H2O -> H+ + 2-oxo-4-hydroxy-4-carboxy-5-ureidoimidazoline in the CCO-CYTOSOL. 3.5.2.17-RXN, no gene assigned.
- H+ + 2-oxo-4-hydroxy-4-carboxy-5-ureidoimidazoline -> (S)-(+)-allantoin + CO2 in the CCO-CYTOSOL. rxn04456 (EC 4.1.1.97), no gene assigned.